output_pathwaytools_IAI1 (PaulineGHG/aucomana): peptidoglycan biosynthesis V (beta-lactam resistance)
Organism: an organism or community that the file does not name
4 reactions and 4 genes.

1. phospho-N-acetylmuramoyl-pentapeptide transferase (RXN-11347)
   UDP-N-acetyl-α-D-muramoyl-L-alanyl-γ-D-glutamyl-L-lysyl-D-alanine + di-trans,octa-cis-undecaprenyl phosphate → undecaprenyl-diphospho-N-acetylmuramoyl-L-alanyl-γ-D-glutamyl-L-lysyl- D-alanine + UMP  (cytosol)
   Genes: ECIAI1_0086

2. N-acetylglucosaminyl transferase (RXN-11346)
   undecaprenyl-diphospho-N-acetylmuramoyl-L-alanyl-γ-D-glutamyl-L-lysyl- D-alanine + UDP-N-acetyl-α-D-glucosamine → H+ + ditrans,octacis-undecaprenyldiphospho-N-acetyl-(N-acetylglucosaminyl)muramoyl-L-alanyl-γ-D-glutamyl-L-lysyl-D-alanine + UDP  (cytosol)
   Genes: ECIAI1_0089

3. biosynthetic peptidoglycan transglycosylase (RXN-11348)
   2 ditrans,octacis-undecaprenyldiphospho-N-acetyl-(N-acetylglucosaminyl)muramoyl-L-alanyl-γ-D-isoglutaminyl-N-(β-D-asparaginyl)-L-lysyl-D-alanine → H+ + a peptidoglycan dimer (E. faecium, tetrapeptide) + di-trans,octa-cis-undecaprenyl diphosphate  (cytosol)
   Genes: (ECIAI1_0147) or (ECIAI1_3356)

4. fused glycosyl transferase; transpeptidase (RXN-15521)
   a peptidoglycan with (L-alanyl-γ-D-glutamyl-L-lysyl-D-alanyl-D-alanine) pentapeptide + ditrans,octacis-undecaprenyldiphospho-N-acetyl-(N-acetyl-β-D-glucosaminyl)muramoyl-L-alanyl-γ-D-glutamyl-L-lysyl-D-alanyl-D-alanine → di-trans,octa-cis-undecaprenyl diphosphate + a peptidoglycan with (L-alanyl-γ-D-glutamyl-L-lysyl-D-alanyl-D-alanine) pentapeptide  (cytosol)
   Genes: (ECIAI1_0147) or (ECIAI1_3356)